5,6-dimethylbenzimidazole biosynthesis II (anaerobic) in an organism or community that the file does not name
Subsystem of Generated from BioCyc Pathway/Genome Database (bernardnguyen/RetSynth), a genome-scale metabolic model of an organism or community that the file does not name. It holds 3 reactions and 4 genes.

1. RXN-17122
   5-amino-1-(5-phospho-beta-D-ribosyl)imidazole + S-adenosyl-L-methionine + a reduced electron acceptor -> 5-hydroxy-benzimidazole + phosphate + ammonium + formate + 5'-deoxyadenosine + L-methionine + 2 H+ + an oxidized electron acceptor  (CCO-CYTOSOL)
   Genes: (ELI_4216 and ELI_4215) or (G-44253)

2. RXN-17123
   5-hydroxy-benzimidazole + S-adenosyl-L-methionine -> 5-methoxybenzimidazole + S-adenosyl-L-homocysteine + H+  (CCO-CYTOSOL)
   Genes: ELI_4219

3. RXN-17124
   5-methoxybenzimidazole + S-adenosyl-L-methionine -> 5-methoxy-6-methylbenzimidazole + S-adenosyl-L-homocysteine + H+  (CCO-CYTOSOL)
   Genes: ELI_4219

Genes: ELI_4219, ELI_4216, ELI_4215, G-44253